One subsystem of SRR9275203.asm1 (Gibbons-Lab/2021_microbiome_course_data), a genome-scale metabolic model of an organism or community that the file does not name: 5 reactions and 2 genes.
The model file names no subsystems; reactions are grouped by the subsystem or pathway that their identifiers have in BiGG, VMH, KEGG or MetaCyc, so a group may be only a fragment of its pathway.

1. Dehydroglycine Hydratase
   Dehydroglycine + H2O + H+ => Glyoxylate + Ammonium  (cytosol)
   Genes: none (spontaneous)

2. Glycolate dehydrogenase (NAD), EC 1.1.1.26, 1.1.1.29, 1.1.1.79
   Glyoxylate + H+ + Nicotinamide adenine dinucleotide - reduced => Glycolate + Nicotinamide adenine dinucleotide  (cytosol)
   Genes: k141_29_10

3. Glycolate dehydrogenase (NADP), EC 1.1.1.79
   Glyoxylate + H+ + Nicotinamide adenine dinucleotide phosphate - reduced => Glycolate + Nicotinamide adenine dinucleotide phosphate  (cytosol)
   Genes: k141_29_10

4. Glycerate kinase, EC 2.7.1.31
   ATP + (R)-Glycerate => 3-Phospho-D-glycerate + ADP + H+  (cytosol)
   Genes: k141_67_6

5. OXACOAL, EC 6.2.1.8
   ATP + Coenzyme A + Oxalate <=> AMP + Oxalyl-CoA + Diphosphate  (cytosol)

Subsystem: Glyoxylate Metabolism